# De Novo Triacylglycerol Biosynthesis TG(i-19:0/i-21:0/15:0) (SMP0110955, PW111998)

Organism: Bos taurus
Category: Metabolic

## Description
A triglyceride (TG, triacylglycerol, TAG, or triacylglyceride) is an ester derived from glycerol and three fatty acids. Triglycerides are the main constituents of body fat in humans and other animals, as well as vegetable fat. They are also present in the blood to enable the bidirectional transference of adipose fat and blood glucose from the liver, and are a major component of human skin oils (Wikipedia). De novo biosynthesis of triglycerides is also known as the phosphatidic acid pathway, and it is mainly associated with the liver and adipose tissue. All membrane-localized enzymes are coloured dark green in the image. First, dihydroxyacetone phosphate (or glycerone phosphate) from glycolysis is used by the cytosolic enzyme glycerol-3-phosphate dehydrogenase [NAD(+)] to synthesize sn-glycerol 3-phosphate. Second, the mitochondrial outer membrane enzyme glycerol-3-phosphate acyltransferase esterifies an acyl-group to the sn-1 position of sn-glycerol 3-phosphate to form 1-acyl-sn-glycerol 3-phosphate (lysophosphatidic acid or LPA). The next three steps are localized to the endoplasmic reticulum membrane. The enzyme 1-acyl-sn-glycerol-3-phosphate acyltransferase converts LPA into phosphatidic acid (1,2-diacyl-sn-glycerol 3-phosphate) by esterifying an acyl-group to the sn-2 position of the glycerol backbone. Next, magnesium-dependent phosphatidate phosphatase catalyzes the conversion of phosphatidic acid into diacylglycerol. Last, the enzyme diacylglycerol O-acyltransferase synthesizes triacylglycerol from diacylglycerol and a fatty acyl-CoA.

## Steps
1. NADH + Dihydroxyacetone phosphate + Hydrogen Ion => NAD + Glycerol 3-phosphate; catalysed by Glycerol-3-phosphate dehydrogenase [NAD(+)], cytoplasmic (GPD1)
2. Isononadecanoyl-CoA + Glycerol 3-phosphate => Coenzyme A + LPA(i-19:0/0:0); catalysed by Dihydroxyacetone phosphate acyltransferase (GNPAT)
3. Transport: LPA(i-19:0/0:0) [Mitochondrial Outer Membrane] => LPA(i-19:0/0:0) [Endoplasmic Reticulum Membrane]
4. LPA(i-19:0/0:0) + Isoheneicosanoyl-CoA => Coenzyme A + PA(i-19:0/i-21:0); catalysed by 1-acyl-sn-glycerol-3-phosphate acyltransferase alpha (AGPAT1)
5. PA(i-19:0/i-21:0) + Water => DG(i-19:0/i-21:0/0:0) + Phosphate; catalysed by Lipin 1 (LPIN1)
6. DG(i-19:0/i-21:0/0:0) + Pentadecanoyl-CoA => Coenzyme A + TG(i-19:0/i-21:0/15:0); catalysed by Diacylglycerol O-acyltransferase 1 (DGAT1)

## Linked pathways
Glycolysis via Dihydroxyacetone phosphate

## Proteins
Glycerol-3-phosphate dehydrogenase [NAD(+)], cytoplasmic (GPD1, Q5EA88); Dihydroxyacetone phosphate acyltransferase (GNPAT, A4IF87); Lipin 1 (LPIN1, E1BPE8); Diacylglycerol O-acyltransferase 1 (DGAT1, Q8MK44); 1-acyl-sn-glycerol-3-phosphate acyltransferase alpha (AGPAT1, Q95JH2)

## Metabolites
Coenzyme A; DG(i-19:0/i-21:0/0:0); Dihydroxyacetone phosphate; Glycerol 3-phosphate; Hydrogen Ion; Isoheneicosanoyl-CoA; Isononadecanoyl-CoA; LPA(i-19:0/0:0); NAD; NADH; PA(i-19:0/i-21:0); Pentadecanoyl-CoA; Phosphate; TG(i-19:0/i-21:0/15:0); Water